phosphopantothenate biosynthesis II in an organism or community that the file does not name
Subsystem of C_symbiosum (DriesClose/Validation-PaRMMoSaHN), a genome-scale metabolic model of an organism or community that the file does not name. It holds 3 reactions and 1 gene.

- ATP + Pantetheine => H+ + ADP + Phosphopantetheine in the cytosol. ATP:pantothenate 4'-phosphotransferase (EC 2.7.1.33), encoded by NOEMGP_05030.
- ATP + N-Pantothenoylcysteine => H+ + ADP + (R)-4'-Phosphopantothenoyl-L-cysteine in the cytosol. ATP:pantothenate 4'-phosphotransferase (EC 2.7.1.33), encoded by NOEMGP_05030.
- ATP + PAN => H+ + ADP + 4-phosphopantothenate in the cytosol. ATP:pantothenate 4'-phosphotransferase (EC 2.7.1.33), encoded by NOEMGP_05030.